Organism: Homo sapiens

Associated metabolites:
TG(18:2(9Z,12Z)/22:0/18:2(9Z,12Z)); TG(18:2(9Z,12Z)/22:0/18:3(6Z,9Z,12Z)); TG(18:2(9Z,12Z)/22:0/20:2n6); TG(18:2(9Z,12Z)/22:0/20:3n6); TG(18:2(9Z,12Z)/22:0/20:4(5Z,8Z,11Z,14Z)); TG(18:2(9Z,12Z)/22:0/22:2(13Z,16Z)); TG(18:2(9Z,12Z)/22:0/22:4(7Z,10Z,13Z,16Z)); TG(18:2(9Z,12Z)/22:0/22:5(4Z,7Z,10Z,13Z,16Z)); TG(18:2(9Z,12Z)/22:0/18:3(9Z,12Z,15Z)); TG(18:2(9Z,12Z)/22:0/18:4(6Z,9Z,12Z,15Z)); TG(18:2(9Z,12Z)/22:0/20:4(8Z,11Z,14Z,17Z)); TG(18:2(9Z,12Z)/22:0/20:5(5Z,8Z,11Z,14Z,17Z)); TG(18:2(9Z,12Z)/22:0/22:5(7Z,10Z,13Z,16Z,19Z)); TG(18:2(9Z,12Z)/22:0/22:6(4Z,7Z,10Z,13Z,16Z,19Z)); TG(18:2(9Z,12Z)/22:0/O-18:0); TG(18:2(9Z,12Z)/24:0/18:2(9Z,12Z)); TG(18:2(9Z,12Z)/24:0/18:3(6Z,9Z,12Z)); TG(18:2(9Z,12Z)/24:0/20:2n6); TG(18:2(9Z,12Z)/24:0/20:3n6); TG(18:2(9Z,12Z)/24:0/20:4(5Z,8Z,11Z,14Z)); TG(18:2(9Z,12Z)/24:0/22:2(13Z,16Z)); TG(18:2(9Z,12Z)/24:0/22:4(7Z,10Z,13Z,16Z)); TG(18:2(9Z,12Z)/24:0/22:5(4Z,7Z,10Z,13Z,16Z)); TG(18:2(9Z,12Z)/24:0/18:3(9Z,12Z,15Z)); TG(18:2(9Z,12Z)/24:0/18:4(6Z,9Z,12Z,15Z)); TG(18:2(9Z,12Z)/24:0/20:4(8Z,11Z,14Z,17Z)); TG(18:2(9Z,12Z)/24:0/20:5(5Z,8Z,11Z,14Z,17Z)); TG(18:2(9Z,12Z)/24:0/22:5(7Z,10Z,13Z,16Z,19Z)); TG(18:2(9Z,12Z)/24:0/22:6(4Z,7Z,10Z,13Z,16Z,19Z)); TG(18:2(9Z,12Z)/24:0/O-18:0); TG(18:2(9Z,12Z)/14:1(9Z)/18:2(9Z,12Z)); TG(18:2(9Z,12Z)/14:1(9Z)/18:3(6Z,9Z,12Z)); TG(18:2(9Z,12Z)/14:1(9Z)/20:2n6); TG(18:2(9Z,12Z)/14:1(9Z)/20:3n6); TG(18:2(9Z,12Z)/14:1(9Z)/20:4(5Z,8Z,11Z,14Z)); TG(18:2(9Z,12Z)/14:1(9Z)/22:2(13Z,16Z)); TG(18:2(9Z,12Z)/14:1(9Z)/22:4(7Z,10Z,13Z,16Z)); TG(18:2(9Z,12Z)/14:1(9Z)/22:5(4Z,7Z,10Z,13Z,16Z)); TG(18:2(9Z,12Z)/14:1(9Z)/18:3(9Z,12Z,15Z)); TG(18:2(9Z,12Z)/14:1(9Z)/18:4(6Z,9Z,12Z,15Z)); TG(18:2(9Z,12Z)/14:1(9Z)/20:4(8Z,11Z,14Z,17Z)); TG(18:2(9Z,12Z)/14:1(9Z)/20:5(5Z,8Z,11Z,14Z,17Z)); TG(18:2(9Z,12Z)/14:1(9Z)/22:5(7Z,10Z,13Z,16Z,19Z)); TG(18:2(9Z,12Z)/14:1(9Z)/22:6(4Z,7Z,10Z,13Z,16Z,19Z)); TG(18:2(9Z,12Z)/14:1(9Z)/O-18:0); TG(18:2(9Z,12Z)/16:1(9Z)/18:2(9Z,12Z)); TG(18:2(9Z,12Z)/16:1(9Z)/18:3(6Z,9Z,12Z)); TG(18:2(9Z,12Z)/16:1(9Z)/20:2n6); TG(18:2(9Z,12Z)/16:1(9Z)/20:3n6); TG(18:2(9Z,12Z)/16:1(9Z)/20:4(5Z,8Z,11Z,14Z)); TG(18:2(9Z,12Z)/16:1(9Z)/22:2(13Z,16Z)); TG(18:2(9Z,12Z)/16:1(9Z)/22:4(7Z,10Z,13Z,16Z)); TG(18:2(9Z,12Z)/16:1(9Z)/22:5(4Z,7Z,10Z,13Z,16Z)); TG(18:2(9Z,12Z)/16:1(9Z)/18:3(9Z,12Z,15Z)); TG(18:2(9Z,12Z)/16:1(9Z)/18:4(6Z,9Z,12Z,15Z)); TG(18:2(9Z,12Z)/16:1(9Z)/20:4(8Z,11Z,14Z,17Z)); TG(18:2(9Z,12Z)/16:1(9Z)/20:5(5Z,8Z,11Z,14Z,17Z)); TG(18:2(9Z,12Z)/16:1(9Z)/22:5(7Z,10Z,13Z,16Z,19Z)); TG(18:2(9Z,12Z)/16:1(9Z)/22:6(4Z,7Z,10Z,13Z,16Z,19Z)); TG(18:2(9Z,12Z)/16:1(9Z)/O-18:0); TG(18:2(9Z,12Z)/18:1(11Z)/18:3(6Z,9Z,12Z)); TG(18:2(9Z,12Z)/18:1(11Z)/20:2n6); TG(18:2(9Z,12Z)/18:1(11Z)/20:3n6); TG(18:2(9Z,12Z)/18:1(11Z)/22:2(13Z,16Z)); TG(18:2(9Z,12Z)/18:1(11Z)/22:4(7Z,10Z,13Z,16Z)); TG(18:2(9Z,12Z)/18:1(11Z)/22:5(4Z,7Z,10Z,13Z,16Z)); TG(18:2(9Z,12Z)/18:1(11Z)/18:3(9Z,12Z,15Z)); TG(18:2(9Z,12Z)/18:1(11Z)/18:4(6Z,9Z,12Z,15Z)); TG(18:2(9Z,12Z)/18:1(11Z)/20:4(8Z,11Z,14Z,17Z)); TG(18:2(9Z,12Z)/18:1(11Z)/20:5(5Z,8Z,11Z,14Z,17Z)); TG(18:2(9Z,12Z)/18:1(11Z)/22:5(7Z,10Z,13Z,16Z,19Z)); TG(18:2(9Z,12Z)/18:1(11Z)/22:6(4Z,7Z,10Z,13Z,16Z,19Z)); TG(18:2(9Z,12Z)/18:1(11Z)/O-18:0); TG(18:2(9Z,12Z)/18:1(9Z)/18:2(9Z,12Z)); TG(18:2(9Z,12Z)/18:1(9Z)/20:4(5Z,8Z,11Z,14Z)); TG(18:2(9Z,12Z)/18:1(9Z)/22:2(13Z,16Z)); TG(18:2(9Z,12Z)/18:1(9Z)/22:5(4Z,7Z,10Z,13Z,16Z)); TG(18:2(9Z,12Z)/18:1(9Z)/18:4(6Z,9Z,12Z,15Z)); TG(18:2(9Z,12Z)/18:1(9Z)/20:4(8Z,11Z,14Z,17Z)); TG(18:2(9Z,12Z)/18:1(9Z)/O-18:0); TG(18:2(9Z,12Z)/20:1(11Z)/18:2(9Z,12Z)); TG(18:2(9Z,12Z)/20:1(11Z)/18:3(6Z,9Z,12Z)); TG(18:2(9Z,12Z)/20:1(11Z)/20:2n6); TG(18:2(9Z,12Z)/20:1(11Z)/20:3n6); TG(18:2(9Z,12Z)/20:1(11Z)/22:2(13Z,16Z)); TG(18:2(9Z,12Z)/20:1(11Z)/22:4(7Z,10Z,13Z,16Z)); TG(18:2(9Z,12Z)/20:1(11Z)/22:5(4Z,7Z,10Z,13Z,16Z)); TG(18:2(9Z,12Z)/20:1(11Z)/18:3(9Z,12Z,15Z)); TG(18:2(9Z,12Z)/20:1(11Z)/18:4(6Z,9Z,12Z,15Z)); TG(18:2(9Z,12Z)/20:1(11Z)/20:4(8Z,11Z,14Z,17Z)); TG(18:2(9Z,12Z)/20:1(11Z)/20:5(5Z,8Z,11Z,14Z,17Z)); TG(18:2(9Z,12Z)/20:1(11Z)/22:5(7Z,10Z,13Z,16Z,19Z)); TG(18:2(9Z,12Z)/20:1(11Z)/22:6(4Z,7Z,10Z,13Z,16Z,19Z)); TG(18:2(9Z,12Z)/20:1(11Z)/O-18:0); TG(18:2(9Z,12Z)/20:3(5Z,8Z,11Z)/18:2(9Z,12Z)); TG(18:2(9Z,12Z)/20:3(5Z,8Z,11Z)/18:3(6Z,9Z,12Z)); TG(18:2(9Z,12Z)/20:3(5Z,8Z,11Z)/20:2n6); TG(18:2(9Z,12Z)/20:3(5Z,8Z,11Z)/20:3n6); TG(18:2(9Z,12Z)/20:3(5Z,8Z,11Z)/20:4(5Z,8Z,11Z,14Z)); TG(18:2(9Z,12Z)/20:3(5Z,8Z,11Z)/22:2(13Z,16Z)); TG(18:2(9Z,12Z)/20:3(5Z,8Z,11Z)/22:4(7Z,10Z,13Z,16Z)); TG(18:2(9Z,12Z)/20:3(5Z,8Z,11Z)/22:5(4Z,7Z,10Z,13Z,16Z)); TG(18:2(9Z,12Z)/20:3(5Z,8Z,11Z)/18:3(9Z,12Z,15Z)); TG(18:2(9Z,12Z)/20:3(5Z,8Z,11Z)/18:4(6Z,9Z,12Z,15Z)); TG(18:2(9Z,12Z)/20:3(5Z,8Z,11Z)/20:4(8Z,11Z,14Z,17Z)); TG(18:2(9Z,12Z)/20:3(5Z,8Z,11Z)/20:5(5Z,8Z,11Z,14Z,17Z)); TG(18:2(9Z,12Z)/20:3(5Z,8Z,11Z)/22:5(7Z,10Z,13Z,16Z,19Z)); TG(18:2(9Z,12Z)/20:3(5Z,8Z,11Z)/22:6(4Z,7Z,10Z,13Z,16Z,19Z)); TG(18:2(9Z,12Z)/20:3(5Z,8Z,11Z)/O-18:0); TG(18:2(9Z,12Z)/22:1(13Z)/18:2(9Z,12Z)); TG(18:2(9Z,12Z)/22:1(13Z)/18:3(6Z,9Z,12Z)); TG(18:2(9Z,12Z)/22:1(13Z)/20:2n6); TG(18:2(9Z,12Z)/22:1(13Z)/20:3n6); TG(18:2(9Z,12Z)/22:1(13Z)/20:4(5Z,8Z,11Z,14Z)); TG(18:2(9Z,12Z)/22:1(13Z)/22:2(13Z,16Z)); TG(18:2(9Z,12Z)/22:1(13Z)/22:4(7Z,10Z,13Z,16Z)); TG(18:2(9Z,12Z)/22:1(13Z)/22:5(4Z,7Z,10Z,13Z,16Z)); TG(18:2(9Z,12Z)/22:1(13Z)/18:3(9Z,12Z,15Z)); TG(18:2(9Z,12Z)/22:1(13Z)/18:4(6Z,9Z,12Z,15Z)); TG(18:2(9Z,12Z)/22:1(13Z)/20:4(8Z,11Z,14Z,17Z)); TG(18:2(9Z,12Z)/22:1(13Z)/20:5(5Z,8Z,11Z,14Z,17Z)); TG(18:2(9Z,12Z)/22:1(13Z)/22:5(7Z,10Z,13Z,16Z,19Z)); TG(18:2(9Z,12Z)/22:1(13Z)/22:6(4Z,7Z,10Z,13Z,16Z,19Z)); TG(18:2(9Z,12Z)/22:1(13Z)/O-18:0); TG(18:2(9Z,12Z)/24:1(15Z)/18:2(9Z,12Z)); TG(18:2(9Z,12Z)/24:1(15Z)/18:3(6Z,9Z,12Z)); TG(18:2(9Z,12Z)/24:1(15Z)/20:2n6); TG(18:2(9Z,12Z)/24:1(15Z)/20:3n6); TG(18:2(9Z,12Z)/24:1(15Z)/20:4(5Z,8Z,11Z,14Z)); TG(18:2(9Z,12Z)/24:1(15Z)/22:2(13Z,16Z)); TG(18:2(9Z,12Z)/24:1(15Z)/22:4(7Z,10Z,13Z,16Z)); TG(18:2(9Z,12Z)/24:1(15Z)/22:5(4Z,7Z,10Z,13Z,16Z)); TG(18:2(9Z,12Z)/24:1(15Z)/18:3(9Z,12Z,15Z)); TG(18:2(9Z,12Z)/24:1(15Z)/18:4(6Z,9Z,12Z,15Z)); TG(18:2(9Z,12Z)/24:1(15Z)/20:4(8Z,11Z,14Z,17Z)); TG(18:2(9Z,12Z)/24:1(15Z)/20:5(5Z,8Z,11Z,14Z,17Z)); TG(18:2(9Z,12Z)/24:1(15Z)/22:5(7Z,10Z,13Z,16Z,19Z)); TG(18:2(9Z,12Z)/24:1(15Z)/22:6(4Z,7Z,10Z,13Z,16Z,19Z)); TG(18:2(9Z,12Z)/24:1(15Z)/O-18:0); TG(18:2(9Z,12Z)/18:2(9Z,12Z)/22:2(13Z,16Z)); TG(18:2(9Z,12Z)/18:2(9Z,12Z)/22:5(4Z,7Z,10Z,13Z,16Z)); TG(18:2(9Z,12Z)/18:2(9Z,12Z)/18:4(6Z,9Z,12Z,15Z)); TG(18:2(9Z,12Z)/18:2(9Z,12Z)/20:4(8Z,11Z,14Z,17Z)); TG(18:2(9Z,12Z)/18:2(9Z,12Z)/O-18:0); TG(18:2(9Z,12Z)/18:3(6Z,9Z,12Z)/18:2(9Z,12Z)); TG(18:2(9Z,12Z)/18:3(6Z,9Z,12Z)/18:3(6Z,9Z,12Z)); TG(18:2(9Z,12Z)/18:3(6Z,9Z,12Z)/20:2n6); TG(18:2(9Z,12Z)/18:3(6Z,9Z,12Z)/20:3n6); TG(18:2(9Z,12Z)/18:3(6Z,9Z,12Z)/20:4(5Z,8Z,11Z,14Z)); TG(18:2(9Z,12Z)/18:3(6Z,9Z,12Z)/22:2(13Z,16Z)); TG(18:2(9Z,12Z)/18:3(6Z,9Z,12Z)/22:4(7Z,10Z,13Z,16Z)); TG(18:2(9Z,12Z)/18:3(6Z,9Z,12Z)/22:5(4Z,7Z,10Z,13Z,16Z)); TG(18:2(9Z,12Z)/18:3(6Z,9Z,12Z)/18:3(9Z,12Z,15Z)); TG(18:2(9Z,12Z)/18:3(6Z,9Z,12Z)/18:4(6Z,9Z,12Z,15Z)); TG(18:2(9Z,12Z)/18:3(6Z,9Z,12Z)/20:4(8Z,11Z,14Z,17Z)); TG(18:2(9Z,12Z)/18:3(6Z,9Z,12Z)/20:5(5Z,8Z,11Z,14Z,17Z)); TG(18:2(9Z,12Z)/18:3(6Z,9Z,12Z)/22:5(7Z,10Z,13Z,16Z,19Z)); TG(18:2(9Z,12Z)/18:3(6Z,9Z,12Z)/22:6(4Z,7Z,10Z,13Z,16Z,19Z)); TG(18:2(9Z,12Z)/18:3(6Z,9Z,12Z)/O-18:0); TG(18:2(9Z,12Z)/20:2n6/18:2(9Z,12Z)); TG(18:2(9Z,12Z)/20:2n6/18:3(6Z,9Z,12Z)); TG(18:2(9Z,12Z)/20:2n6/20:2n6); TG(18:2(9Z,12Z)/20:2n6/20:3n6); TG(18:2(9Z,12Z)/20:2n6/20:4(5Z,8Z,11Z,14Z)); TG(18:2(9Z,12Z)/20:2n6/22:2(13Z,16Z)); TG(18:2(9Z,12Z)/20:2n6/22:4(7Z,10Z,13Z,16Z)); TG(18:2(9Z,12Z)/20:2n6/22:5(4Z,7Z,10Z,13Z,16Z)); TG(18:2(9Z,12Z)/20:2n6/18:3(9Z,12Z,15Z)); TG(18:2(9Z,12Z)/20:2n6/18:4(6Z,9Z,12Z,15Z)); TG(18:2(9Z,12Z)/20:2n6/20:4(8Z,11Z,14Z,17Z)); TG(18:2(9Z,12Z)/20:2n6/20:5(5Z,8Z,11Z,14Z,17Z)); TG(18:2(9Z,12Z)/20:2n6/22:5(7Z,10Z,13Z,16Z,19Z)); TG(18:2(9Z,12Z)/20:2n6/22:6(4Z,7Z,10Z,13Z,16Z,19Z)); TG(18:2(9Z,12Z)/20:2n6/O-18:0); TG(18:2(9Z,12Z)/20:3n6/18:2(9Z,12Z)); TG(18:2(9Z,12Z)/20:3n6/18:3(6Z,9Z,12Z)); TG(18:2(9Z,12Z)/20:3n6/20:2n6); TG(18:2(9Z,12Z)/20:3n6/20:3n6); TG(18:2(9Z,12Z)/20:3n6/20:4(5Z,8Z,11Z,14Z)); TG(18:2(9Z,12Z)/20:3n6/22:2(13Z,16Z)); TG(18:2(9Z,12Z)/20:3n6/22:4(7Z,10Z,13Z,16Z)); TG(18:2(9Z,12Z)/20:3n6/22:5(4Z,7Z,10Z,13Z,16Z)); TG(18:2(9Z,12Z)/20:3n6/18:3(9Z,12Z,15Z)); TG(18:2(9Z,12Z)/20:3n6/18:4(6Z,9Z,12Z,15Z)); TG(18:2(9Z,12Z)/20:3n6/20:4(8Z,11Z,14Z,17Z)); TG(18:2(9Z,12Z)/20:3n6/20:5(5Z,8Z,11Z,14Z,17Z)); TG(18:2(9Z,12Z)/20:3n6/22:5(7Z,10Z,13Z,16Z,19Z)); TG(18:2(9Z,12Z)/20:3n6/22:6(4Z,7Z,10Z,13Z,16Z,19Z)); TG(18:2(9Z,12Z)/20:3n6/O-18:0); TG(18:2(9Z,12Z)/20:4(5Z,8Z,11Z,14Z)/18:2(9Z,12Z)); TG(18:2(9Z,12Z)/20:4(5Z,8Z,11Z,14Z)/18:3(6Z,9Z,12Z)); TG(18:2(9Z,12Z)/20:4(5Z,8Z,11Z,14Z)/20:2n6); TG(18:2(9Z,12Z)/20:4(5Z,8Z,11Z,14Z)/20:3n6); TG(18:2(9Z,12Z)/20:4(5Z,8Z,11Z,14Z)/22:2(13Z,16Z)); TG(18:2(9Z,12Z)/20:4(5Z,8Z,11Z,14Z)/22:4(7Z,10Z,13Z,16Z)); TG(18:2(9Z,12Z)/20:4(5Z,8Z,11Z,14Z)/22:5(4Z,7Z,10Z,13Z,16Z)); TG(18:2(9Z,12Z)/20:4(5Z,8Z,11Z,14Z)/18:3(9Z,12Z,15Z)); TG(18:2(9Z,12Z)/20:4(5Z,8Z,11Z,14Z)/18:4(6Z,9Z,12Z,15Z)); TG(18:2(9Z,12Z)/20:4(5Z,8Z,11Z,14Z)/20:4(8Z,11Z,14Z,17Z)); TG(18:2(9Z,12Z)/20:4(5Z,8Z,11Z,14Z)/20:5(5Z,8Z,11Z,14Z,17Z)); TG(18:2(9Z,12Z)/20:4(5Z,8Z,11Z,14Z)/22:5(7Z,10Z,13Z,16Z,19Z)); TG(18:2(9Z,12Z)/20:4(5Z,8Z,11Z,14Z)/22:6(4Z,7Z,10Z,13Z,16Z,19Z)); TG(18:2(9Z,12Z)/20:4(5Z,8Z,11Z,14Z)/O-18:0); TG(18:2(9Z,12Z)/22:2(13Z,16Z)/18:2(9Z,12Z)); TG(18:2(9Z,12Z)/22:2(13Z,16Z)/18:3(6Z,9Z,12Z)); TG(18:2(9Z,12Z)/22:2(13Z,16Z)/20:2n6); TG(18:2(9Z,12Z)/22:2(13Z,16Z)/20:3n6); TG(18:2(9Z,12Z)/22:2(13Z,16Z)/20:4(5Z,8Z,11Z,14Z)); TG(18:2(9Z,12Z)/22:2(13Z,16Z)/22:2(13Z,16Z)); TG(18:2(9Z,12Z)/22:2(13Z,16Z)/22:4(7Z,10Z,13Z,16Z)); TG(18:2(9Z,12Z)/22:2(13Z,16Z)/22:5(4Z,7Z,10Z,13Z,16Z)); TG(18:2(9Z,12Z)/22:2(13Z,16Z)/18:3(9Z,12Z,15Z)); TG(18:2(9Z,12Z)/22:2(13Z,16Z)/18:4(6Z,9Z,12Z,15Z)); TG(18:2(9Z,12Z)/22:2(13Z,16Z)/20:4(8Z,11Z,14Z,17Z)); TG(18:2(9Z,12Z)/22:2(13Z,16Z)/20:5(5Z,8Z,11Z,14Z,17Z)); TG(18:2(9Z,12Z)/22:2(13Z,16Z)/22:5(7Z,10Z,13Z,16Z,19Z)); TG(18:2(9Z,12Z)/22:2(13Z,16Z)/22:6(4Z,7Z,10Z,13Z,16Z,19Z)); TG(18:2(9Z,12Z)/22:2(13Z,16Z)/O-18:0); TG(18:2(9Z,12Z)/22:4(7Z,10Z,13Z,16Z)/18:2(9Z,12Z)); TG(18:2(9Z,12Z)/22:4(7Z,10Z,13Z,16Z)/18:3(6Z,9Z,12Z)); TG(18:2(9Z,12Z)/22:4(7Z,10Z,13Z,16Z)/20:2n6); TG(18:2(9Z,12Z)/22:4(7Z,10Z,13Z,16Z)/20:3n6); TG(18:2(9Z,12Z)/22:4(7Z,10Z,13Z,16Z)/20:4(5Z,8Z,11Z,14Z)); TG(18:2(9Z,12Z)/22:4(7Z,10Z,13Z,16Z)/22:2(13Z,16Z)); TG(18:2(9Z,12Z)/22:4(7Z,10Z,13Z,16Z)/22:4(7Z,10Z,13Z,16Z)); TG(18:2(9Z,12Z)/22:4(7Z,10Z,13Z,16Z)/22:5(4Z,7Z,10Z,13Z,16Z)); TG(18:2(9Z,12Z)/22:4(7Z,10Z,13Z,16Z)/18:3(9Z,12Z,15Z)); TG(18:2(9Z,12Z)/22:4(7Z,10Z,13Z,16Z)/18:4(6Z,9Z,12Z,15Z)); TG(18:2(9Z,12Z)/22:4(7Z,10Z,13Z,16Z)/20:4(8Z,11Z,14Z,17Z)); TG(18:2(9Z,12Z)/22:4(7Z,10Z,13Z,16Z)/20:5(5Z,8Z,11Z,14Z,17Z)); TG(18:2(9Z,12Z)/22:4(7Z,10Z,13Z,16Z)/22:5(7Z,10Z,13Z,16Z,19Z)); TG(18:2(9Z,12Z)/22:4(7Z,10Z,13Z,16Z)/22:6(4Z,7Z,10Z,13Z,16Z,19Z)); TG(18:2(9Z,12Z)/22:4(7Z,10Z,13Z,16Z)/O-18:0); TG(18:2(9Z,12Z)/22:5(4Z,7Z,10Z,13Z,16Z)/18:2(9Z,12Z)); TG(18:2(9Z,12Z)/22:5(4Z,7Z,10Z,13Z,16Z)/18:3(6Z,9Z,12Z)); TG(18:2(9Z,12Z)/22:5(4Z,7Z,10Z,13Z,16Z)/20:2n6); TG(18:2(9Z,12Z)/22:5(4Z,7Z,10Z,13Z,16Z)/20:3n6); TG(18:2(9Z,12Z)/22:5(4Z,7Z,10Z,13Z,16Z)/20:4(5Z,8Z,11Z,14Z)); TG(18:2(9Z,12Z)/22:5(4Z,7Z,10Z,13Z,16Z)/22:2(13Z,16Z)); TG(18:2(9Z,12Z)/22:5(4Z,7Z,10Z,13Z,16Z)/22:4(7Z,10Z,13Z,16Z)); TG(18:2(9Z,12Z)/22:5(4Z,7Z,10Z,13Z,16Z)/22:5(4Z,7Z,10Z,13Z,16Z)); TG(18:2(9Z,12Z)/22:5(4Z,7Z,10Z,13Z,16Z)/18:3(9Z,12Z,15Z)); TG(18:2(9Z,12Z)/22:5(4Z,7Z,10Z,13Z,16Z)/18:4(6Z,9Z,12Z,15Z)); TG(18:2(9Z,12Z)/22:5(4Z,7Z,10Z,13Z,16Z)/20:4(8Z,11Z,14Z,17Z)); TG(18:2(9Z,12Z)/22:5(4Z,7Z,10Z,13Z,16Z)/20:5(5Z,8Z,11Z,14Z,17Z)); TG(18:2(9Z,12Z)/22:5(4Z,7Z,10Z,13Z,16Z)/22:5(7Z,10Z,13Z,16Z,19Z)); TG(18:2(9Z,12Z)/22:5(4Z,7Z,10Z,13Z,16Z)/22:6(4Z,7Z,10Z,13Z,16Z,19Z)); TG(18:2(9Z,12Z)/22:5(4Z,7Z,10Z,13Z,16Z)/O-18:0); TG(18:2(9Z,12Z)/18:3(9Z,12Z,15Z)/18:2(9Z,12Z)); TG(18:2(9Z,12Z)/18:3(9Z,12Z,15Z)/18:3(6Z,9Z,12Z)); TG(18:2(9Z,12Z)/18:3(9Z,12Z,15Z)/20:2n6); TG(18:2(9Z,12Z)/18:3(9Z,12Z,15Z)/20:3n6); TG(18:2(9Z,12Z)/18:3(9Z,12Z,15Z)/20:4(5Z,8Z,11Z,14Z)); TG(18:2(9Z,12Z)/18:3(9Z,12Z,15Z)/22:2(13Z,16Z)); TG(18:2(9Z,12Z)/18:3(9Z,12Z,15Z)/22:4(7Z,10Z,13Z,16Z)); TG(18:2(9Z,12Z)/18:3(9Z,12Z,15Z)/22:5(4Z,7Z,10Z,13Z,16Z)); TG(18:2(9Z,12Z)/18:3(9Z,12Z,15Z)/18:3(9Z,12Z,15Z)); TG(18:2(9Z,12Z)/18:3(9Z,12Z,15Z)/18:4(6Z,9Z,12Z,15Z)); TG(18:2(9Z,12Z)/18:3(9Z,12Z,15Z)/20:4(8Z,11Z,14Z,17Z)); TG(18:2(9Z,12Z)/18:3(9Z,12Z,15Z)/20:5(5Z,8Z,11Z,14Z,17Z)); TG(18:2(9Z,12Z)/18:3(9Z,12Z,15Z)/22:5(7Z,10Z,13Z,16Z,19Z)); TG(18:2(9Z,12Z)/18:3(9Z,12Z,15Z)/22:6(4Z,7Z,10Z,13Z,16Z,19Z)); TG(18:2(9Z,12Z)/18:3(9Z,12Z,15Z)/O-18:0); TG(18:2(9Z,12Z)/18:4(6Z,9Z,12Z,15Z)/18:2(9Z,12Z)); TG(18:2(9Z,12Z)/18:4(6Z,9Z,12Z,15Z)/18:3(6Z,9Z,12Z)); TG(18:2(9Z,12Z)/18:4(6Z,9Z,12Z,15Z)/20:2n6); TG(18:2(9Z,12Z)/18:4(6Z,9Z,12Z,15Z)/20:3n6); TG(18:2(9Z,12Z)/18:4(6Z,9Z,12Z,15Z)/20:4(5Z,8Z,11Z,14Z)); TG(18:2(9Z,12Z)/18:4(6Z,9Z,12Z,15Z)/22:2(13Z,16Z)); TG(18:2(9Z,12Z)/18:4(6Z,9Z,12Z,15Z)/22:4(7Z,10Z,13Z,16Z)); TG(18:2(9Z,12Z)/18:4(6Z,9Z,12Z,15Z)/22:5(4Z,7Z,10Z,13Z,16Z)); TG(18:2(9Z,12Z)/18:4(6Z,9Z,12Z,15Z)/18:3(9Z,12Z,15Z)); TG(18:2(9Z,12Z)/18:4(6Z,9Z,12Z,15Z)/18:4(6Z,9Z,12Z,15Z)); TG(18:2(9Z,12Z)/18:4(6Z,9Z,12Z,15Z)/20:4(8Z,11Z,14Z,17Z)); TG(18:2(9Z,12Z)/18:4(6Z,9Z,12Z,15Z)/20:5(5Z,8Z,11Z,14Z,17Z)); TG(18:2(9Z,12Z)/18:4(6Z,9Z,12Z,15Z)/22:5(7Z,10Z,13Z,16Z,19Z)); TG(18:2(9Z,12Z)/18:4(6Z,9Z,12Z,15Z)/22:6(4Z,7Z,10Z,13Z,16Z,19Z)); TG(18:2(9Z,12Z)/18:4(6Z,9Z,12Z,15Z)/O-18:0); TG(18:2(9Z,12Z)/20:4(8Z,11Z,14Z,17Z)/18:2(9Z,12Z)); TG(18:2(9Z,12Z)/20:4(8Z,11Z,14Z,17Z)/18:3(6Z,9Z,12Z)); TG(18:2(9Z,12Z)/20:4(8Z,11Z,14Z,17Z)/20:2n6); TG(18:2(9Z,12Z)/20:4(8Z,11Z,14Z,17Z)/20:3n6); TG(18:2(9Z,12Z)/20:4(8Z,11Z,14Z,17Z)/20:4(5Z,8Z,11Z,14Z)); TG(18:2(9Z,12Z)/20:4(8Z,11Z,14Z,17Z)/22:2(13Z,16Z)); TG(18:2(9Z,12Z)/20:4(8Z,11Z,14Z,17Z)/22:4(7Z,10Z,13Z,16Z)); TG(18:2(9Z,12Z)/20:4(8Z,11Z,14Z,17Z)/22:5(4Z,7Z,10Z,13Z,16Z)); TG(18:2(9Z,12Z)/20:4(8Z,11Z,14Z,17Z)/18:3(9Z,12Z,15Z)); TG(18:2(9Z,12Z)/20:4(8Z,11Z,14Z,17Z)/18:4(6Z,9Z,12Z,15Z)); TG(18:2(9Z,12Z)/20:4(8Z,11Z,14Z,17Z)/20:4(8Z,11Z,14Z,17Z)); TG(18:2(9Z,12Z)/20:4(8Z,11Z,14Z,17Z)/20:5(5Z,8Z,11Z,14Z,17Z)); TG(18:2(9Z,12Z)/20:4(8Z,11Z,14Z,17Z)/22:5(7Z,10Z,13Z,16Z,19Z)); TG(18:2(9Z,12Z)/20:4(8Z,11Z,14Z,17Z)/22:6(4Z,7Z,10Z,13Z,16Z,19Z)); TG(18:2(9Z,12Z)/20:4(8Z,11Z,14Z,17Z)/O-18:0); TG(18:2(9Z,12Z)/20:5(5Z,8Z,11Z,14Z,17Z)/18:2(9Z,12Z)); TG(18:2(9Z,12Z)/20:5(5Z,8Z,11Z,14Z,17Z)/18:3(6Z,9Z,12Z)); TG(18:2(9Z,12Z)/20:5(5Z,8Z,11Z,14Z,17Z)/20:2n6); TG(18:2(9Z,12Z)/20:5(5Z,8Z,11Z,14Z,17Z)/20:3n6); TG(18:2(9Z,12Z)/20:5(5Z,8Z,11Z,14Z,17Z)/20:4(5Z,8Z,11Z,14Z)); TG(18:2(9Z,12Z)/20:5(5Z,8Z,11Z,14Z,17Z)/22:2(13Z,16Z)); TG(18:2(9Z,12Z)/20:5(5Z,8Z,11Z,14Z,17Z)/22:4(7Z,10Z,13Z,16Z)); TG(18:2(9Z,12Z)/20:5(5Z,8Z,11Z,14Z,17Z)/22:5(4Z,7Z,10Z,13Z,16Z)); TG(18:2(9Z,12Z)/20:5(5Z,8Z,11Z,14Z,17Z)/18:3(9Z,12Z,15Z)); TG(18:2(9Z,12Z)/20:5(5Z,8Z,11Z,14Z,17Z)/18:4(6Z,9Z,12Z,15Z)); TG(18:2(9Z,12Z)/20:5(5Z,8Z,11Z,14Z,17Z)/20:4(8Z,11Z,14Z,17Z)); TG(18:2(9Z,12Z)/20:5(5Z,8Z,11Z,14Z,17Z)/20:5(5Z,8Z,11Z,14Z,17Z)); TG(18:2(9Z,12Z)/20:5(5Z,8Z,11Z,14Z,17Z)/22:5(7Z,10Z,13Z,16Z,19Z)); TG(18:2(9Z,12Z)/20:5(5Z,8Z,11Z,14Z,17Z)/22:6(4Z,7Z,10Z,13Z,16Z,19Z)); TG(18:2(9Z,12Z)/20:5(5Z,8Z,11Z,14Z,17Z)/O-18:0); TG(18:2(9Z,12Z)/22:5(7Z,10Z,13Z,16Z,19Z)/18:2(9Z,12Z)); TG(18:2(9Z,12Z)/22:5(7Z,10Z,13Z,16Z,19Z)/18:3(6Z,9Z,12Z)); TG(18:2(9Z,12Z)/22:5(7Z,10Z,13Z,16Z,19Z)/20:2n6); TG(18:2(9Z,12Z)/22:5(7Z,10Z,13Z,16Z,19Z)/20:3n6); TG(18:2(9Z,12Z)/22:5(7Z,10Z,13Z,16Z,19Z)/20:4(5Z,8Z,11Z,14Z)); TG(18:2(9Z,12Z)/22:5(7Z,10Z,13Z,16Z,19Z)/22:2(13Z,16Z)); TG(18:2(9Z,12Z)/22:5(7Z,10Z,13Z,16Z,19Z)/22:4(7Z,10Z,13Z,16Z)); TG(18:2(9Z,12Z)/22:5(7Z,10Z,13Z,16Z,19Z)/22:5(4Z,7Z,10Z,13Z,16Z)); TG(18:2(9Z,12Z)/22:5(7Z,10Z,13Z,16Z,19Z)/18:3(9Z,12Z,15Z)); TG(18:2(9Z,12Z)/22:5(7Z,10Z,13Z,16Z,19Z)/18:4(6Z,9Z,12Z,15Z)); TG(18:2(9Z,12Z)/22:5(7Z,10Z,13Z,16Z,19Z)/20:4(8Z,11Z,14Z,17Z)); TG(18:2(9Z,12Z)/22:5(7Z,10Z,13Z,16Z,19Z)/20:5(5Z,8Z,11Z,14Z,17Z)); TG(18:2(9Z,12Z)/22:5(7Z,10Z,13Z,16Z,19Z)/22:5(7Z,10Z,13Z,16Z,19Z)); TG(18:2(9Z,12Z)/22:5(7Z,10Z,13Z,16Z,19Z)/22:6(4Z,7Z,10Z,13Z,16Z,19Z)); TG(18:2(9Z,12Z)/22:5(7Z,10Z,13Z,16Z,19Z)/O-18:0); TG(18:2(9Z,12Z)/22:6(4Z,7Z,10Z,13Z,16Z,19Z)/18:2(9Z,12Z)); TG(18:2(9Z,12Z)/22:6(4Z,7Z,10Z,13Z,16Z,19Z)/18:3(6Z,9Z,12Z)); TG(18:2(9Z,12Z)/22:6(4Z,7Z,10Z,13Z,16Z,19Z)/20:2n6); TG(18:2(9Z,12Z)/22:6(4Z,7Z,10Z,13Z,16Z,19Z)/20:3n6); TG(18:2(9Z,12Z)/22:6(4Z,7Z,10Z,13Z,16Z,19Z)/20:4(5Z,8Z,11Z,14Z)); TG(18:2(9Z,12Z)/22:6(4Z,7Z,10Z,13Z,16Z,19Z)/22:2(13Z,16Z)); TG(18:2(9Z,12Z)/22:6(4Z,7Z,10Z,13Z,16Z,19Z)/22:4(7Z,10Z,13Z,16Z)); TG(18:2(9Z,12Z)/22:6(4Z,7Z,10Z,13Z,16Z,19Z)/22:5(4Z,7Z,10Z,13Z,16Z)); TG(18:2(9Z,12Z)/22:6(4Z,7Z,10Z,13Z,16Z,19Z)/18:3(9Z,12Z,15Z)); TG(18:2(9Z,12Z)/22:6(4Z,7Z,10Z,13Z,16Z,19Z)/18:4(6Z,9Z,12Z,15Z)); TG(18:2(9Z,12Z)/22:6(4Z,7Z,10Z,13Z,16Z,19Z)/20:4(8Z,11Z,14Z,17Z)); TG(18:2(9Z,12Z)/22:6(4Z,7Z,10Z,13Z,16Z,19Z)/20:5(5Z,8Z,11Z,14Z,17Z)); TG(18:2(9Z,12Z)/22:6(4Z,7Z,10Z,13Z,16Z,19Z)/22:5(7Z,10Z,13Z,16Z,19Z)); TG(18:2(9Z,12Z)/22:6(4Z,7Z,10Z,13Z,16Z,19Z)/22:6(4Z,7Z,10Z,13Z,16Z,19Z)); TG(18:2(9Z,12Z)/22:6(4Z,7Z,10Z,13Z,16Z,19Z)/O-18:0); TG(18:2(9Z,12Z)/O-18:0/18:2(9Z,12Z)); TG(18:2(9Z,12Z)/O-18:0/18:3(6Z,9Z,12Z)); TG(18:2(9Z,12Z)/O-18:0/20:2n6); TG(18:2(9Z,12Z)/O-18:0/20:3n6); TG(18:2(9Z,12Z)/O-18:0/20:4(5Z,8Z,11Z,14Z)); TG(18:2(9Z,12Z)/O-18:0/22:2(13Z,16Z)); TG(18:2(9Z,12Z)/O-18:0/22:4(7Z,10Z,13Z,16Z)); TG(18:2(9Z,12Z)/O-18:0/22:5(4Z,7Z,10Z,13Z,16Z)); TG(18:2(9Z,12Z)/O-18:0/18:3(9Z,12Z,15Z)); TG(18:2(9Z,12Z)/O-18:0/18:4(6Z,9Z,12Z,15Z)); TG(18:2(9Z,12Z)/O-18:0/20:4(8Z,11Z,14Z,17Z)); TG(18:2(9Z,12Z)/O-18:0/20:5(5Z,8Z,11Z,14Z,17Z)); TG(18:2(9Z,12Z)/O-18:0/22:5(7Z,10Z,13Z,16Z,19Z)); TG(18:2(9Z,12Z)/O-18:0/22:6(4Z,7Z,10Z,13Z,16Z,19Z)); TG(18:3(6Z,9Z,12Z)/14:0/18:3(6Z,9Z,12Z)); TG(18:3(6Z,9Z,12Z)/14:0/20:2n6); TG(18:3(6Z,9Z,12Z)/14:0/20:3n6); TG(18:3(6Z,9Z,12Z)/14:0/20:4(5Z,8Z,11Z,14Z)); TG(18:3(6Z,9Z,12Z)/14:0/22:2(13Z,16Z)); TG(18:3(6Z,9Z,12Z)/14:0/22:4(7Z,10Z,13Z,16Z)); TG(18:3(6Z,9Z,12Z)/14:0/22:5(4Z,7Z,10Z,13Z,16Z)); TG(18:3(6Z,9Z,12Z)/14:0/18:3(9Z,12Z,15Z)); TG(18:3(6Z,9Z,12Z)/14:0/18:4(6Z,9Z,12Z,15Z)); TG(18:3(6Z,9Z,12Z)/14:0/20:4(8Z,11Z,14Z,17Z)); TG(18:3(6Z,9Z,12Z)/14:0/20:5(5Z,8Z,11Z,14Z,17Z)); TG(18:3(6Z,9Z,12Z)/14:0/22:5(7Z,10Z,13Z,16Z,19Z)); TG(18:3(6Z,9Z,12Z)/14:0/22:6(4Z,7Z,10Z,13Z,16Z,19Z)); TG(18:3(6Z,9Z,12Z)/14:0/O-18:0); TG(18:3(6Z,9Z,12Z)/15:0/18:3(6Z,9Z,12Z)); TG(18:3(6Z,9Z,12Z)/15:0/20:2n6); TG(18:3(6Z,9Z,12Z)/15:0/20:3n6); TG(18:3(6Z,9Z,12Z)/15:0/20:4(5Z,8Z,11Z,14Z)); TG(18:3(6Z,9Z,12Z)/15:0/22:2(13Z,16Z)); TG(18:3(6Z,9Z,12Z)/15:0/22:4(7Z,10Z,13Z,16Z)); TG(18:3(6Z,9Z,12Z)/15:0/22:5(4Z,7Z,10Z,13Z,16Z)); TG(18:3(6Z,9Z,12Z)/15:0/18:3(9Z,12Z,15Z)); TG(18:3(6Z,9Z,12Z)/15:0/18:4(6Z,9Z,12Z,15Z)); TG(18:3(6Z,9Z,12Z)/15:0/20:4(8Z,11Z,14Z,17Z)); TG(18:3(6Z,9Z,12Z)/15:0/20:5(5Z,8Z,11Z,14Z,17Z)); TG(18:3(6Z,9Z,12Z)/15:0/22:5(7Z,10Z,13Z,16Z,19Z)); TG(18:3(6Z,9Z,12Z)/15:0/22:6(4Z,7Z,10Z,13Z,16Z,19Z)); TG(18:3(6Z,9Z,12Z)/15:0/O-18:0); TG(18:3(6Z,9Z,12Z)/16:0/18:3(6Z,9Z,12Z)); TG(18:3(6Z,9Z,12Z)/16:0/20:2n6); TG(18:3(6Z,9Z,12Z)/16:0/20:3n6); TG(18:3(6Z,9Z,12Z)/16:0/20:4(5Z,8Z,11Z,14Z)); TG(18:3(6Z,9Z,12Z)/16:0/22:2(13Z,16Z)); TG(18:3(6Z,9Z,12Z)/16:0/22:4(7Z,10Z,13Z,16Z)); TG(18:3(6Z,9Z,12Z)/16:0/22:5(4Z,7Z,10Z,13Z,16Z)); TG(18:3(6Z,9Z,12Z)/16:0/18:3(9Z,12Z,15Z)); TG(18:3(6Z,9Z,12Z)/16:0/18:4(6Z,9Z,12Z,15Z)); TG(18:3(6Z,9Z,12Z)/16:0/20:4(8Z,11Z,14Z,17Z)); TG(18:3(6Z,9Z,12Z)/16:0/20:5(5Z,8Z,11Z,14Z,17Z)); TG(18:3(6Z,9Z,12Z)/16:0/22:5(7Z,10Z,13Z,16Z,19Z)); TG(18:3(6Z,9Z,12Z)/16:0/22:6(4Z,7Z,10Z,13Z,16Z,19Z)); TG(18:3(6Z,9Z,12Z)/16:0/O-18:0); TG(18:3(6Z,9Z,12Z)/18:0/18:3(6Z,9Z,12Z)); TG(18:3(6Z,9Z,12Z)/18:0/20:2n6); TG(18:3(6Z,9Z,12Z)/18:0/20:3n6); TG(18:3(6Z,9Z,12Z)/18:0/20:4(5Z,8Z,11Z,14Z)); TG(18:3(6Z,9Z,12Z)/18:0/22:2(13Z,16Z)); TG(18:3(6Z,9Z,12Z)/18:0/22:4(7Z,10Z,13Z,16Z)); TG(18:3(6Z,9Z,12Z)/18:0/22:5(4Z,7Z,10Z,13Z,16Z)); TG(18:3(6Z,9Z,12Z)/18:0/18:3(9Z,12Z,15Z)); TG(18:3(6Z,9Z,12Z)/18:0/18:4(6Z,9Z,12Z,15Z)); TG(18:3(6Z,9Z,12Z)/18:0/20:4(8Z,11Z,14Z,17Z)); TG(18:3(6Z,9Z,12Z)/18:0/20:5(5Z,8Z,11Z,14Z,17Z)); TG(18:3(6Z,9Z,12Z)/18:0/22:5(7Z,10Z,13Z,16Z,19Z)); TG(18:3(6Z,9Z,12Z)/18:0/22:6(4Z,7Z,10Z,13Z,16Z,19Z)); TG(18:3(6Z,9Z,12Z)/18:0/O-18:0); TG(18:3(6Z,9Z,12Z)/20:0/18:3(6Z,9Z,12Z)); TG(18:3(6Z,9Z,12Z)/20:0/20:2n6); TG(18:3(6Z,9Z,12Z)/20:0/20:3n6); TG(18:3(6Z,9Z,12Z)/20:0/20:4(5Z,8Z,11Z,14Z)); TG(18:3(6Z,9Z,12Z)/20:0/22:2(13Z,16Z)); TG(18:3(6Z,9Z,12Z)/20:0/22:4(7Z,10Z,13Z,16Z)); TG(18:3(6Z,9Z,12Z)/20:0/22:5(4Z,7Z,10Z,13Z,16Z)); TG(18:3(6Z,9Z,12Z)/20:0/18:3(9Z,12Z,15Z)); TG(18:3(6Z,9Z,12Z)/20:0/18:4(6Z,9Z,12Z,15Z)); TG(18:3(6Z,9Z,12Z)/20:0/20:4(8Z,11Z,14Z,17Z)); TG(18:3(6Z,9Z,12Z)/20:0/20:5(5Z,8Z,11Z,14Z,17Z)); TG(18:3(6Z,9Z,12Z)/20:0/22:5(7Z,10Z,13Z,16Z,19Z)); TG(18:3(6Z,9Z,12Z)/20:0/22:6(4Z,7Z,10Z,13Z,16Z,19Z)); TG(18:3(6Z,9Z,12Z)/20:0/O-18:0); TG(18:3(6Z,9Z,12Z)/22:0/18:3(6Z,9Z,12Z)); TG(18:3(6Z,9Z,12Z)/22:0/20:2n6); TG(18:3(6Z,9Z,12Z)/22:0/20:3n6); TG(18:3(6Z,9Z,12Z)/22:0/20:4(5Z,8Z,11Z,14Z)); TG(18:3(6Z,9Z,12Z)/22:0/22:2(13Z,16Z)); TG(18:3(6Z,9Z,12Z)/22:0/22:4(7Z,10Z,13Z,16Z)); TG(18:3(6Z,9Z,12Z)/22:0/22:5(4Z,7Z,10Z,13Z,16Z)); TG(18:3(6Z,9Z,12Z)/22:0/18:3(9Z,12Z,15Z)); TG(18:3(6Z,9Z,12Z)/22:0/18:4(6Z,9Z,12Z,15Z)); TG(18:3(6Z,9Z,12Z)/22:0/20:4(8Z,11Z,14Z,17Z)); TG(18:3(6Z,9Z,12Z)/22:0/20:5(5Z,8Z,11Z,14Z,17Z)); TG(18:3(6Z,9Z,12Z)/22:0/22:5(7Z,10Z,13Z,16Z,19Z)); TG(18:3(6Z,9Z,12Z)/22:0/22:6(4Z,7Z,10Z,13Z,16Z,19Z)); TG(18:3(6Z,9Z,12Z)/22:0/O-18:0); TG(18:3(6Z,9Z,12Z)/24:0/18:3(6Z,9Z,12Z)); TG(18:3(6Z,9Z,12Z)/24:0/20:2n6); TG(18:3(6Z,9Z,12Z)/24:0/20:3n6); TG(18:3(6Z,9Z,12Z)/24:0/20:4(5Z,8Z,11Z,14Z)); TG(18:3(6Z,9Z,12Z)/24:0/22:2(13Z,16Z)); TG(18:3(6Z,9Z,12Z)/24:0/22:4(7Z,10Z,13Z,16Z)); TG(18:3(6Z,9Z,12Z)/24:0/22:5(4Z,7Z,10Z,13Z,16Z)); TG(18:3(6Z,9Z,12Z)/24:0/18:3(9Z,12Z,15Z)); TG(18:3(6Z,9Z,12Z)/24:0/18:4(6Z,9Z,12Z,15Z)); TG(18:3(6Z,9Z,12Z)/24:0/20:4(8Z,11Z,14Z,17Z)); TG(18:3(6Z,9Z,12Z)/24:0/20:5(5Z,8Z,11Z,14Z,17Z)); TG(18:3(6Z,9Z,12Z)/24:0/22:5(7Z,10Z,13Z,16Z,19Z)); TG(18:3(6Z,9Z,12Z)/24:0/22:6(4Z,7Z,10Z,13Z,16Z,19Z)); TG(18:3(6Z,9Z,12Z)/24:0/O-18:0); TG(18:3(6Z,9Z,12Z)/14:1(9Z)/18:3(6Z,9Z,12Z)); TG(18:3(6Z,9Z,12Z)/14:1(9Z)/20:2n6); TG(18:3(6Z,9Z,12Z)/14:1(9Z)/20:3n6); TG(18:3(6Z,9Z,12Z)/14:1(9Z)/20:4(5Z,8Z,11Z,14Z)); TG(18:3(6Z,9Z,12Z)/14:1(9Z)/22:2(13Z,16Z)); TG(18:3(6Z,9Z,12Z)/14:1(9Z)/22:4(7Z,10Z,13Z,16Z)); TG(18:3(6Z,9Z,12Z)/14:1(9Z)/22:5(4Z,7Z,10Z,13Z,16Z)); TG(18:3(6Z,9Z,12Z)/14:1(9Z)/18:3(9Z,12Z,15Z)); TG(18:3(6Z,9Z,12Z)/14:1(9Z)/18:4(6Z,9Z,12Z,15Z)); TG(18:3(6Z,9Z,12Z)/14:1(9Z)/20:4(8Z,11Z,14Z,17Z)); TG(18:3(6Z,9Z,12Z)/14:1(9Z)/20:5(5Z,8Z,11Z,14Z,17Z)); TG(18:3(6Z,9Z,12Z)/14:1(9Z)/22:5(7Z,10Z,13Z,16Z,19Z)); TG(18:3(6Z,9Z,12Z)/14:1(9Z)/22:6(4Z,7Z,10Z,13Z,16Z,19Z)); TG(18:3(6Z,9Z,12Z)/14:1(9Z)/O-18:0); TG(18:3(6Z,9Z,12Z)/16:1(9Z)/18:3(6Z,9Z,12Z)); TG(18:3(6Z,9Z,12Z)/16:1(9Z)/20:2n6); TG(18:3(6Z,9Z,12Z)/16:1(9Z)/20:3n6); TG(18:3(6Z,9Z,12Z)/16:1(9Z)/20:4(5Z,8Z,11Z,14Z)); TG(18:3(6Z,9Z,12Z)/16:1(9Z)/22:2(13Z,16Z)); TG(18:3(6Z,9Z,12Z)/16:1(9Z)/22:4(7Z,10Z,13Z,16Z)); TG(18:3(6Z,9Z,12Z)/16:1(9Z)/22:5(4Z,7Z,10Z,13Z,16Z)); TG(18:3(6Z,9Z,12Z)/16:1(9Z)/18:3(9Z,12Z,15Z)); TG(18:3(6Z,9Z,12Z)/16:1(9Z)/18:4(6Z,9Z,12Z,15Z)); TG(18:3(6Z,9Z,12Z)/16:1(9Z)/20:4(8Z,11Z,14Z,17Z)); TG(18:3(6Z,9Z,12Z)/16:1(9Z)/20:5(5Z,8Z,11Z,14Z,17Z)); TG(18:3(6Z,9Z,12Z)/16:1(9Z)/22:5(7Z,10Z,13Z,16Z,19Z)); TG(18:3(6Z,9Z,12Z)/16:1(9Z)/22:6(4Z,7Z,10Z,13Z,16Z,19Z)); TG(18:3(6Z,9Z,12Z)/16:1(9Z)/O-18:0); TG(18:3(6Z,9Z,12Z)/18:1(11Z)/18:3(6Z,9Z,12Z)); TG(18:3(6Z,9Z,12Z)/18:1(11Z)/20:2n6)

Protein: Phospholipase B1, membrane-associated (gene PLB1, UniProt Q6P1J6, HMDBP07301, locus 2p23.2); also called Lysophospholipase, PLB/LIP, Phospholipase A2, Phospholipase B, Phospholipase B/lipase, hPLB (part 21 of 36)